Vitamins and Cofactor Biosynthesis in Mycobacterium smegmatis str MC2 155
Subsystem of EMBL GEMs Mycobacterium smegmatis str MC2 155, a genome-scale metabolic model of Mycobacterium smegmatis str MC2 155. It holds 7 reactions and 4 genes.
The model file names no subsystems; reactions are grouped by the subsystem or pathway that their identifiers have in BiGG, VMH, KEGG or MetaCyc, so a group may be only a fragment of its pathway.

reaction | equation | compartment | EC | gene rule | PMID
Acyl Carrier Protein Synthase | CoA + H2O -> 2 H+ + Pantetheine 4'-phosphate + Adenosine 3',5'-bisphosphate | cytosol | 3.6.1.- | YP_890405.1 | -
Hydroxymethylpyrimidine kinase (CTP) | 4-Amino-5-hydroxymethyl-2-methylpyrimidine + CTP -> 4-Amino-2-methyl-5-phosphomethylpyrimidine + CDP + H+ | cytosol | - | YP_885229.1 | -
Hydroxymethylpyrimidine kinase (UTP) | 4-Amino-5-hydroxymethyl-2-methylpyrimidine + UTP -> 4-Amino-2-methyl-5-phosphomethylpyrimidine + H+ + UDP | cytosol | - | YP_885229.1 | -
Hydroxymethylpyrimidine kinase (GTP) | 4-Amino-5-hydroxymethyl-2-methylpyrimidine + GTP -> 4-Amino-2-methyl-5-phosphomethylpyrimidine + GDP + H+ | cytosol | - | YP_885229.1 | -
2C-methyl-D-erythritol 2,4 cyclodiphosphate dehydratase | 2-C-methyl-D-erythritol 2,4-cyclodiphosphate + H+ + Ferredoxin (reduced form 4:2) -> 1-hydroxy-2-methyl-2-(E)-butenyl 4-diphosphate + H2O + Ferredoxin (oxidized form 4:2) | cytosol | - | YP_886917.1 | -
5,10-methylenetetrahydrofolate reductase (FADH2) | FADH2 + H+ + 5,10-Methylenetetrahydrofolate -> 5-Methyltetrahydrofolate + FAD | cytosol | 1.7.99.5 | - | -
Phosphopantothenate-cysteine ligase | D-4'-Phosphopantothenate + CTP + L-Cysteine -> N-((R)-4-Phosphopantothenoyl)-L-cysteine + CDP + H+ + Phosphate | cytosol | 6.3.2.5 | YP_887370.1 | -